AGORA2 Escherichia coli 96 0109, a genome-scale metabolic model of Escherichia coli 96 0109: subsystems with one or two reactions

1. Salicylate hydroxylase (EC 1.14.13.1)
   1-Hydroxy-2-naphthoate + 2 H+ + NADH + O2 -> 1,2-Naphthalenediol + CO2 + H2O + NAD+  (cytosol)
   Genes: WP_000170147.1
2. salicylate,NADH:oxygen oxidoreductase (1-hydroxylating, decarboxylating), EC 1.14.13.1
   H+ + NADH + O2 + Salicylic acid, o-Hydroxybenzoic acid -> Catechol + CO2 + H2O + NAD+  (cytosol)
   Genes: WP_000170147.1
Subsystem: Polycyclic aromatic hydrocarbon degradation

1. 2-Isopentenyl-diphosphate:ATP delta2-isopentenyltransferase
   ATP + Dimethylallyl diphosphate + H+ <-> Isopentenyladenosine-5-triphosphate + Diphosphate  (cytosol)
   Genes: WP_000764731.1 or BE05_RS22055
2. 2-Isopentenyl-diphosphate:ADP delta2-isopentenyltransferase
   ADP + Dimethylallyl diphosphate + H+ <-> Isopnetenyladenosine-5-diphosphate + Diphosphate  (cytosol)
   Genes: BE05_RS22055 or WP_000764731.1
Subsystem: Zeatin biosynthesis

1. (3S)-3-Hydroxyacyl-CoA:NAD+ oxidoreductase
   (Hydroxymethylphenyl)succinyl-CoA + NAD+ <-> Benzoylsuccinyl-CoA + H+ + NADH  (cytosol)
   Genes: BE05_RS25920 or BE05_RS17420
2. 4-Carboxymethyl-4-methylbut-2-en-1,4-olide methylmutase
   4-Methylmuconolactone <-> 3-Methylmuconolactone  (cytosol)
   Genes: WP_001295318.1
Subsystem: Toluene degradation

1. 3-Hydroxypropionyl-CoA hydro-lyase
   3-hydroxypropanoyl-CoA(4-) <-> H2O + acryloyl-CoA(4-)  (cytosol)
   Genes: (BE05_RS17420 or BE05_RS25920) or (WP_001069467.1 or BE05_RS14425)
Subsystem: Carbon fixation pathways in prokaryotes

1. 2-Aminobut-2-enoate aminohydrolase (spontaneous)
   2-Aminobut-2-enoate + H2O <-> 2-Oxobutanoate + Ammonium  (cytosol)
   Genes: BE05_RS14765
Subsystem: Glycine, serine and threonine metabolism

1. biuret amidohydrolase
   Biuret + H2O <-> Allophanate + Ammonium  (cytosol)
   Genes: WP_000114984.1 or BE05_RS22560
2. Biuret amidohydrolase
   Biuret + H2O + H+ <-> CO2 + Ammonium + Urea  (cytosol)
   Genes: WP_000114984.1 or BE05_RS22560
Subsystem: Atrazine degradation

1. Benzamide diffusion extracellular to periplasm
   Benzamide [extracellular space] <-> Benzamide [periplasm]
Subsystem: Transport, extracellular

1. (3S)-citryl-CoA oxaloacetate-lyase (acetyl-CoA-forming)
   (3S)-Citryl-CoA <-> Acetyl-CoA + H+ + Oxaloacetate  (cytosol)
   Genes: WP_000478717.1 or BE05_RS08625
Subsystem: C5-branched dibasic acid metabolism

1. Cytochrome c peroxidase, EC 1.11.1.5
   2 Ferrocytochrome C + Hydrogen peroxide + 2 H+ -> 2 Ferricytochrome c + 2 H2O  (cytosol)
   Genes: WP_000784815.1
2. Inorganic Diphosphatase, EC 3.6.1.1
   H2O + Diphosphate -> H+ + 2 phosphate  (cytosol)
   Genes: BE05_RS28000 or WP_000055075.1
Subsystem: Oxidative phosphorylation

1. 3alpha,7alpha,24-trihydroxy-5beta-cholestanoyl-CoA oxidoreductase (NAD)
   25(S)-trihydroxycoprostanoyl-CoA + NAD+ <-> 3a,7a-Dihydroxy-5b-24-oxocholestanoyl-CoA + H+ + NADH  (cytosol)
   Genes: BE05_RS25920 or BE05_RS17420
2. 11-Deoxycorticosterone ketol-isomerase
   11-deoxycorticosterone <-> 20-Hydroxy-3-oxopregn-4-en-21-al  (cytosol)
   Genes: BE05_RS19955 or WP_001033899.1
Subsystem: Steroid metabolism

1. isochorismatase, EC 3.3.2.1
   H2O + Isochorismate -> 2,3-Dihydro-2,3-dihydroxybenzoate + Pyruvate  (cytosol)
   Genes: BE05_RS04255 or WP_000891621.1
2. 2,3-dihydro-2,3-dihydroxybenzoate dehydrogenase, EC 1.3.1.28
   2,3-Dihydro-2,3-dihydroxybenzoate + NAD+ <-> 2,3-Dihydroxybenzoate + H+ + NADH  (cytosol)
   Genes: BE05_RS04260
Subsystem: Biosynthesis of siderophore group nonribosomal peptides

1. CDP-4-dehydro-3,6-dideoxy-D-glucose:NAD+ 3-oxydoreductase
   CDP-4-dehydro-3-6-dideoxy-D-glucose + H2O + NAD+ <-> CDP-4-dehydro-6-deoxy-D-glucose + H+ + NADH  (cytosol)
   Genes: WP_000667043.1 or WP_000643341.1
2. CDP-4-dehydro-3,6-dideoxy-D-glucose:NADP+ 3-oxydoreductase
   CDP-4-dehydro-3-6-dideoxy-D-glucose + H2O + NADP+ <-> CDP-4-dehydro-6-deoxy-D-glucose + H+ + NADPH  (cytosol)
   Genes: WP_000667043.1 or WP_000643341.1
Subsystem: Polyketide sugar unit biosynthesis

1. 2,3-Dimethylmalate pyruvate-lyase
   2,3-Dimethylmalate <-> Propionate + Pyruvate  (cytosol)
   Genes: WP_000640002.1
Subsystem: Nicotine degradation

1. (Gibberellin-9),2-oxoglutarate:oxygen oxidoreductase (3beta-hydroxylating)
   2-Oxoglutarate + Gibberellin A9 + O2 <-> CO2 + Gibberellin A4 + Succinate  (cytosol)
   Genes: WP_000004024.1
2. (Gibberellin-20),2-oxoglutarate:oxygen oxidoreductase (3beta-hydroxylating)
   2-Oxoglutarate + Gibberellin 20 + O2 -> CO2 + Gibberellin 1 + Succinate  (cytosol)
   Genes: WP_000004024.1
Subsystem: Diterpenoid biosynthesis

1. B-galactosidase (Lactulose)
   H2O + Lactulose -> D-Fructose + D-Galactose  (cytosol)
   Genes: 1005414.3.3929_12.peg or 1005414.3.530_12.peg
Subsystem: Heparan sulfate degradation

1. glutamyl-tRNA reductase, EC 1.2.1.70
   L-Glutamyl-tRNA(Glu) + H+ + NADPH -> L-Glutamate 1-semialdehyde + NADP+ + tRNA (Glu)  (cytosol)
   Genes: BE05_RS10035 or WP_001299679.1
2. Glutamyl-tRNA synthetase, EC 6.1.1.17
   ATP + L-glutamate + tRNA (Glu) -> AMP + L-Glutamyl-tRNA(Glu) + Diphosphate  (cytosol)
   Genes: BE05_RS17940
Subsystem: tRNA Charging

1. Beta-Galactosidase, EC 3.2.1.23
   gibberellin A1(1-) + H2O -> GA2 + D-Galactose  (cytosol)
   Genes: BE05_RS02955 or WP_000177948.1
Subsystem: Glycosphingolipid metabolism

1. Glutathione Peroxidase, EC 1.11.1.9
   5(S)-HPETE(1-) + 2 Reduced glutathione -> 5(S)-HETE + Oxidized glutathione + H2O  (cytosol)
   Genes: WP_001154193.1 or BE05_RS13655
Subsystem: Arachidonic acid metabolism

1. Propanoyl Coenzyme A C-Acyltransferase cytosolic
   3a,7a-Dihydroxy-5b-24-oxocholestanoyl-CoA + CoA -> chenodeoxycholoyl coenzyme a + Propanoyl-CoA  (cytosol)
   Genes: BE05_RS02945 or WP_001301800.1
2. Alcohol Dehydrogenase Bile Acid Biosynthesis
   NAD+ + 5beta-cholestane-3alpha,7alpha,26-triol <-> H+ + NADH + 3alpha,7alpha-dihydroxy-5beta-cholestan-26-al  (cytosol)
   Genes: BE05_RS02855 or BE05_RS12005 or BE05_RS24275 or BE05_RS28185 or BE05_RS10190
Subsystem: Bile acid synthesis

1. [Protein]-L-serine epimerase
   Protein serine <-> [Protein]-D-serine  (cytosol)
   Genes: WP_000201819.1 or BE05_RS26615
2. ATP:protein-L-histidine N(pi)-phosphotransferase
   ATP + Protein histidine -> ADP + H+ + Protein N-pros-phosphohistidine  (cytosol)
   Genes: BE05_RS17200 or BE05_RS21710 or WP_000095707.1
Subsystem: Histone phosphorylation

1. cis-2-Methyl-5-isopropylhexa-2,5-dienal dehydrogenase
   cis-2-Methyl-5-isopropylhexa-2,5-dienal + H2O + NAD+ <-> cis-2-Methyl-5-isopropylhexa-2,5-dienoic acid + 2 H+ + NADH  (cytosol)
   Genes: BE05_RS23230 or WP_000799956.1
2. trans-2-Methyl-5-isopropylhexa-2,5-dienal dehydrogenase
   H2O + NAD+ + trans-2-Methyl-5-isopropylhexa-2,5-dienal <-> 2 H+ + NADH + trans-2-Methyl-5-isopropylhexa-2,5-dienoic acid  (cytosol)
   Genes: BE05_RS23230 or WP_000799956.1
Subsystem: Limonene and pinene degradation

1. Ornithine racemase
   Ornithine <-> D-ornithinium(1+)  (cytosol)
   Genes: BE05_RS17420 or BE05_RS25920
Subsystem: D-Arginine and D-ornithine metabolism

1. (Z)-phenylacetaldehyde-oxime hydro-lyase
   (Z)-Phenylacetaldehyde oxime <-> Benzyl cyanide + H2O  (cytosol)
   Genes: BE05_RS09905 or BE05_RS27065
Subsystem: Cyanoamino acid metabolism

1. (R)-Pantetheine Amidohydrolase, EC 3.5.1.92
   H2O + pantetheine -> cysteaminium + (R)-Pantothenate  (cytosol)
   Genes: WP_000368529.1 or BE05_RS13830
2. ATP:Pantothenate 4-Phosphotransferase, EC 2.7.1.33
   N-[(R)-pantothenoyl]-L-cysteinate + ATP <-> N-((R)-4-Phosphopantothenoyl)-L-cysteine + ADP + H+  (cytosol)
   Genes: BE05_RS26630
Subsystem: CoA catabolism

1. RE1944, EC 2.3.1.65
   ATP + Lipoate <-> lipoyl-AMP(1-) + Diphosphate  (cytosol)
   Genes: BE05_RS33360
Subsystem: Lipoate metabolism

1. (R)-reticuline:NADP+ oxidoreductase
   1,2-Dehydroreticulinium + NADPH <-> NADP+ + (R)-Reticuline  (cytosol)
   Genes: BE05_RS23800 or WP_001143832.1
2. S-Adenosyl-L-methionine:unsaturated-phospholipid methyltransferase
   S-Adenosyl-L-methionine + Phospholipid olefinic fatty acid <-> S-Adenosyl-L-homocysteine + H+ + Phospholipid methylene fatty acid  (cytosol)
   Genes: BE05_RS25865
Subsystem: Isoquinoline alkaloid biosynthesis

1. Sedoheptulose 1,7-bisphosphate 1-phosphohydrolase
   H2O + Sedoheptulose 1,7-bisphosphate -> phosphate + Sedoheptulose 7-phosphate  (cytosol)
   Genes: BE05_RS15620
Subsystem: Carbon fixation in photosynthetic organisms

1. Se-Adenosylselenohomocysteine Hydrolase, EC 3.3.1.1
   H2O + Se-Adenosylselenohomocysteine -> Adenosine + Selenohomocysteine  (cytosol)
   Genes: WP_000891621.1
2. Selenophosphate Synthase, EC 2.7.9.3
   ATP + H2O + Selenide -> AMP + phosphate + Selenophosphate  (cytosol)
   Genes: BE05_RS13935 or (WP_000371930.1 or WP_001302096.1)
Subsystem: Selenoamino acid metabolism